# Pentose and glucuronate interconversions - Corynebacterium pseudotuberculosis 267
KEGG pathway cor00040
Organism: Corynebacterium pseudotuberculosis 267 (Prokaryotes > Bacteria > Actinomycetota > Corynebacterium)
Projected from a reference pathway through KEGG orthologs, so not all of it need apply to this organism.
Class: Metabolism > Carbohydrate metabolism

## Reactions
  UDP-glucose <=> UDP-glucuronate. UDP-glucose + H2O + 2 NAD+ <=> UDP-glucuronate + 2 NADH + 2 H+ (R00286, EC 1.1.1.22). Catalysed by UDPglucose 6-dehydrogenase: udgA (Cp267_2004).
  D-Glucose 1-phosphate => UDP-glucose. UTP + D-Glucose 1-phosphate <=> Diphosphate + UDP-glucose (R00289, EC 2.7.7.9). Catalysed by UTP--glucose-1-phosphate uridylyltransferase: galU (Cp267_0698).
  D-Ribulose 5-phosphate <=> D-Xylulose 5-phosphate (R01529, EC 5.1.3.1). Catalysed by ribulose-phosphate 3-epimerase: rpe (Cp267_1168).
